A KEGG organism pathway
Organism: Campylobacter jejuni subsp. jejuni 00-2544 (Prokaryotes > Bacteria > Campylobacterota > Campylobacter)
Projected from a reference pathway through KEGG orthologs, so not all of it need apply to this organism.

Reaction sequence 1
1) Phosphoenolpyruvate + D-Erythrose 4-phosphate => 2-Dehydro-3-deoxy-D-arabino-heptonate 7-phosphate. Phosphoenolpyruvate + D-Erythrose 4-phosphate + H2O <=> 2-Dehydro-3-deoxy-D-arabino-heptonate 7-phosphate + Orthophosphate (R01826, EC 2.5.1.54). Catalysed by 3-deoxy-7-phosphoheptulonate synthase: N755_00743.
2) 2-Dehydro-3-deoxy-D-arabino-heptonate 7-phosphate => 3-Dehydroquinate. 2-Dehydro-3-deoxy-D-arabino-heptonate 7-phosphate <=> 3-Dehydroquinate + Orthophosphate (R03083, EC 4.2.3.4). Catalysed by 3-dehydroquinate synthase: N755_01013.
3) 3-Dehydroquinate <=> 3-Dehydroshikimate. 3-Dehydroquinate <=> 3-Dehydroshikimate + H2O (R03084, EC 4.2.1.10). Catalysed by 3-dehydroquinate dehydratase II: N755_01825.
4) 3-Dehydroshikimate <=> Shikimate. Shikimate + NADP+ <=> 3-Dehydroshikimate + NADPH + H+ (R02413, EC 1.1.1.25). Catalysed by shikimate dehydrogenase: N755_00437.
5) Shikimate => Shikimate 3-phosphate. ATP + Shikimate <=> ADP + Shikimate 3-phosphate (R02412, EC 2.7.1.71). Catalysed by shikimate kinase: N755_00420.
6) Shikimate 3-phosphate <=> 5-O-(1-Carboxyvinyl)-3-phosphoshikimate. Phosphoenolpyruvate + Shikimate 3-phosphate <=> Orthophosphate + 5-O-(1-Carboxyvinyl)-3-phosphoshikimate (R03460, EC 2.5.1.19). Catalysed by 3-phosphoshikimate 1-carboxyvinyltransferase: N755_00904.
7) 5-O-(1-Carboxyvinyl)-3-phosphoshikimate => Chorismate. 5-O-(1-Carboxyvinyl)-3-phosphoshikimate <=> Chorismate + Orthophosphate (R01714, EC 4.2.3.5). Catalysed by chorismate synthase: N755_01660.

Reaction sequence 2
1) Chorismate => Anthranilate. Chorismate + Ammonia <=> Anthranilate + Pyruvate + H2O (R00985, EC 4.1.3.27). Catalysed by anthranilate synthase component I: N755_00379; anthranilate synthase/phosphoribosyltransferase: N755_00380. Alternatively: Chorismate + L-Glutamine <=> Anthranilate + Pyruvate + L-Glutamate (R00986, EC 4.1.3.27). Catalysed by anthranilate synthase component I: N755_00379; anthranilate synthase/phosphoribosyltransferase: N755_00380.
2) Anthranilate <=> N-(5-Phospho-D-ribosyl)anthranilate. N-(5-Phospho-D-ribosyl)anthranilate + Diphosphate <=> Anthranilate + 5-Phospho-alpha-D-ribose 1-diphosphate (R01073, EC 2.4.2.18). Catalysed by anthranilate synthase/phosphoribosyltransferase: N755_00380.
3) N-(5-Phospho-D-ribosyl)anthranilate <=> 1-(2-Carboxyphenylamino)-1-deoxy-D-ribulose 5-phosphate (R03509, EC 5.3.1.24). Catalysed by phosphoribosylanthranilate isomerase: N755_00381.
4) 1-(2-Carboxyphenylamino)-1-deoxy-D-ribulose 5-phosphate <=> Indoleglycerol phosphate. 1-(2-Carboxyphenylamino)-1-deoxy-D-ribulose 5-phosphate <=> Indoleglycerol phosphate + CO2 + H2O (R03508, EC 4.1.1.48). Catalysed by indole-3-glycerol phosphate synthase: N755_00532.
5) Indoleglycerol phosphate <=> L-Tryptophan. L-Serine + Indoleglycerol phosphate <=> L-Tryptophan + D-Glyceraldehyde 3-phosphate + H2O (R02722, EC 4.2.1.20). Catalysed by tryptophan synthase alpha chain: N755_00383; tryptophan synthase beta chain: N755_00382.

Reaction sequence 3
1) Chorismate <=> Prephenate (R01715, EC 5.4.99.5). Catalysed by chorismate mutase / prephenate dehydratase: N755_00350.
2) Prephenate <=> 3-(4-Hydroxyphenyl)pyruvate. Prephenate + NAD+ <=> 3-(4-Hydroxyphenyl)pyruvate + CO2 + NADH + H+ (R01728, EC 1.3.1.12). Catalysed by prephenate dehydrogenase: N755_00122.
3) 3-(4-Hydroxyphenyl)pyruvate <=> L-Tyrosine. L-Tyrosine + 2-Oxoglutarate <=> 3-(4-Hydroxyphenyl)pyruvate + L-Glutamate (R00734, EC 2.6.1.1, 2.6.1.9). Catalysed by aspartate aminotransferase: N755_00782; histidinol-phosphate aminotransferase: N755_00351, N755_01472.

Further reactions
  Prephenate => Phenylpyruvate. Prephenate <=> Phenylpyruvate + H2O + CO2 (R01373, EC 4.2.1.51). Catalysed by chorismate mutase / prephenate dehydratase: N755_00350.
  Phenylpyruvate <=> L-Phenylalanine. L-Phenylalanine + 2-Oxoglutarate <=> Phenylpyruvate + L-Glutamate (R00694, EC 2.6.1.1, 2.6.1.9). Catalysed by aspartate aminotransferase: N755_00782; histidinol-phosphate aminotransferase: N755_00351, N755_01472.
  L-Arogenate => L-Phenylalanine. L-Arogenate <=> L-Phenylalanine + H2O + CO2 (R00691, EC 4.2.1.51). Catalysed by chorismate mutase / prephenate dehydratase: N755_00350.
  Indoleglycerol phosphate <=> Indole. Indoleglycerol phosphate <=> Indole + D-Glyceraldehyde 3-phosphate (R02340, EC 4.2.1.20). Catalysed by tryptophan synthase alpha chain: N755_00383; tryptophan synthase beta chain: N755_00382.
  Indole => L-Tryptophan. L-Serine + Indole <=> L-Tryptophan + H2O (R00674, EC 4.2.1.20). Catalysed by tryptophan synthase alpha chain: N755_00383; tryptophan synthase beta chain: N755_00382.

The pathway described above: Phenylalanine, tyrosine and tryptophan biosynthesis - Campylobacter jejuni subsp. jejuni 00-2544
KEGG pathway cjen00400
Class: Metabolism > Amino acid metabolism

Modules complete in this genome
  Shikimate pathway, phosphoenolpyruvate + erythrose-4P => chorismate (M00022)
  Tryptophan biosynthesis, chorismate => tryptophan (M00023)
